Vitamin B12 metabolism in Staphylococcus aureus subsp aureus 103564
Subsystem of AGORA2 Staphylococcus aureus subsp aureus 103564, a genome-scale metabolic model of Staphylococcus aureus subsp aureus 103564, version 2.01. It holds 11 reactions and 3 genes.

- ATP + Cobinamide + H+ ⇌ Adenosyl cobinamide + triphosphate(5-) in the cytosol. Cobinamide adenyltransferase (EC 2.5.1.17), no gene assigned.
- Adenosyl cobinamide + ATP → Adenosyl cobinamide phosphate + ADP + H+ in the cytosol. Adenosyl cobinamide kinase (EC 2.7.1.156), no gene assigned.
- Adenosyl cobinamide phosphate + GTP + H+ → Adenosine-GDP-cobinamide + Diphosphate in the cytosol. Adenosyl cobinamide phosphate guanyltransferase (EC 2.7.1.156), no gene assigned.
- Adenosine-GDP-cobinamide + N1-(alpha-D-ribosyl)-5,6-dimethylbenzimidazole → Adenosylcobalamin + GMP + H+ in the cytosol. Adenosylcobalamin 5-phosphate synthase (EC 3.1.3.73), no gene assigned.
- ATP + Cob(I)alamin + H+ ⇌ Adenosylcobalamin + triphosphate(5-) in the cytosol. cob(I)alamin adenosyltransferase (EC 2.5.1.17), no gene assigned.
- 2 S-Adenosyl-L-methionine + Coproporphyrinogen III → 2 CO2 + 2 5-Deoxyadenosine + 2 L-methionine + Protoporphyrinogen IX in the cytosol. Oxygen Independent coproporphyrinogen-III oxidase (EC 1.3.99.22), no gene assigned.
- N1-(5-Phospho-alpha-D-ribosyl)-5,6-dimethylbenzimidazole + H2O → phosphate + N1-(alpha-D-ribosyl)-5,6-dimethylbenzimidazole in the cytosol. alpha-ribazole 5-phosphate phosphatase (EC 3.1.3.-), no gene assigned.
- S-Adenosyl-L-methionine + Uroporphyrinogen III ⇌ S-Adenosyl-L-homocysteine + H+ + Precorrin 1 in the cytosol. S adenosyl L methionine uroporphyrinogen III C methyltransferase, encoded by S103564_RS10855.
- S-Adenosyl-L-methionine + Precorrin 1 ⇌ S-Adenosyl-L-homocysteine + dihydrosirohydrochlorin in the cytosol. S adenosyl L methionine precorrin 1 C methyltransferase, encoded by S103564_RS10855.
- dihydrosirohydrochlorin + NAD+ → H+ + NADH + sirohydrochlorin in the cytosol. sirohydrochlorin dehydrogenase (NAD) (EC 1.3.1.76, 2.1.1.107), encoded by 1137130.3.1322_2.peg or 1137130.3.248_1.peg.
- Fe2+ + sirohydrochlorin → 3 H+ + Siroheme in the cytosol. sirohydrochlorin ferrochelatase (EC 2.1.1.107, 1.3.1.76, 4.99.1.4), no gene assigned.